allantoin degradation to ureidoglycolate II (ammonia producing) in an organism or community that the file does not name
Subsystem of DF (cumbof/muODE), a genome-scale metabolic model of an organism or community that the file does not name. It holds 6 reactions and 4 genes.

reaction | equation | compartment | EC | gene rule | PMID
rxn01748_c0: Allantoin amidohydrolase | H2O + Allantoin => Allantoate | cytosol | 3.5.2.5 | CP102279_1_2098 | -
rxn01747_c0: allantoate amidinohydrolase (decarboxylating) | H2O + 2 H+ + Allantoate => CO2 + NH3 + Ureidoglycine | cytosol | 3.5.3.9 | CP102279_1_1559 or CP102279_1_2089 | -
rxn03842_c0: Ureidoglycine aminohydrolase | H2O + Ureidoglycine <=> NH3 + Ureidoglycolate | cytosol | 3.5.3.26 | CP102279_1_2095 | -
rxn08114_c0: allantoate amidohydrolase | 2 H2O + 2 H+ + Allantoate => CO2 + 2 NH3 + Ureidoglycolate | cytosol | 3.5.3.9 | CP102279_1_1559 or CP102279_1_2089 | -
rxn15333_c0: Allantoin amidohydrolase | H2O + (R)-Allantoin => Allantoate | cytosol | 3.5.2.5 | CP102279_1_2098 | -
rxn15334_c0: (S)(+)-Allantoin amidohydrolase | H2O + (S)-(+)-allantoin => Allantoate | cytosol | 3.5.2.5 | CP102279_1_2098 | -